AGORA2 Escherichia coli KTE58: Taurine and hypotaurine metabolism
Organism: Escherichia coli KTE58
3 reactions and 9 genes.

1. 3-Sulfoalanine Carboxy-Lyase (LCYSTCBOXL), EC 4.1.1.15, 4.1.1.29
   L-cysteate(1-) + H+ -> CO2 + Taurine  (cytosol)
   Genes: A1SO_RS22525 or WP_001295380.1 or WP_000671170.1 or WP_000978670.1

2. L-arginine:taurine amidinotransferase (TAUAT)
   L-arginine + Taurine <-> Ornithine + Taurocyamine  (cytosol)
   Genes: A1SO_RS09125 or A1SO_RS00865 or A1SO_RS17335 or A1SO_RS20950

3. Hypotaurine:NAD+ Oxidoreductase (r0381)
   H2O + Hypotaurine + NAD+ <-> H+ + NADH + Taurine  (cytosol)
   Genes: WP_000160799.1